One subsystem of Oryza_sativa_SEED_model (dengxiao01/model_contorl), a genome-scale metabolic model of Oryza sativa: 25 reactions and 24 genes.
The model file names no subsystems; reactions are grouped by the subsystem or pathway that their identifiers have in BiGG, VMH, KEGG or MetaCyc, so a group may be only a fragment of its pathway.

1. Acetyl-CoA:carbon-dioxide ligase (ADP-forming), EC 6.4.1.2
   ATP + Acetyl-CoA + H2CO3 <-> ADP + Phosphate + H+ + Malonyl-CoA  (cytosol_0)
   Genes: (LOC_Os05g22940.1 or LOC_Os10g21910.1) or (LOC_Os05g22940.1 or LOC_Os10g21910.1) or (LOC_Os05g22940.1 or LOC_Os10g21910.1)

2. Acetyl-CoA:carbon-dioxide ligase (ADP-forming), EC 6.4.1.2
   ATP + Acetyl-CoA + H2CO3 <-> ADP + Phosphate + H+ + Malonyl-CoA  (stroma_0)
   Genes: (LOC_Os05g22940.1 or LOC_Os10g21910.1) or (LOC_Os05g22940.1 or LOC_Os10g21910.1) or (LOC_Os05g22940.1 or LOC_Os10g21910.1)

3. Malonyl CoA acyl carrier protein S malonyltransferase d0, EC 2.3.1.39, 2.3.1.85, 2.3.1.86
   H+ + Malonyl-CoA + ACP <-> CoA + Malonyl-acyl-carrierprotein-  (stroma_0)
   Genes: LOC_Os03g18590.1

4. Octanoyl acyl carrier protein malonyl acyl carrier protein C acyltransferase decarboxylating d0, EC 2.3.1.179, 2.3.1.180, 2.3.1.41
   Octanoyl-ACP + Malonyl-acyl-carrierprotein- -> CO2 + 3-oxodecanoyl-acp + ACP  (stroma_0)
   Genes: LOC_Os04g36800.1 or LOC_Os06g09630.1

5. (3R)-3-Hydroxydecanoyl-[acyl-carrier-protein]:NADP+ oxidoreductase, EC 1.1.1.100, 2.3.1.85, 2.3.1.86
   NADPH + H+ + 3-oxodecanoyl-acp -> NADP + (R)-3-Hydroxydecanoyl-[acyl-carrier protein]  (stroma_0)
   Genes: LOC_Os04g30760.1 or LOC_Os02g30060.1 or LOC_Os12g13930.1

6. dodecanoyl acyl carrier protein malonyl acyl carrier protein C acyltransferase decarboxylating d0, EC 2.3.1.179, 2.3.1.180, 2.3.1.41
   Dodecanoyl-ACP + Malonyl-acyl-carrierprotein- -> CO2 + 3-oxotetradecanoyl-acp + ACP  (stroma_0)
   Genes: LOC_Os04g36800.1 or LOC_Os06g09630.1

7. 3R 3 Hydroxytetradecanoyl acyl carrier protein NADP plus oxidoreductase d0, EC 1.1.1.100, 2.3.1.85, 2.3.1.86
   NADP + HMA <-> NADPH + 3-oxotetradecanoyl-acp  (stroma_0)
   Genes: LOC_Os04g30760.1 or LOC_Os02g30060.1 or LOC_Os12g13930.1

8. butyryl acyl carrier protein malonyl acyl carrier protein C acyltransferase decarboxylating d0, EC 2.3.1.179, 2.3.1.180, 2.3.1.41
   Butyryl-ACP + Malonyl-acyl-carrierprotein- -> CO2 + 3-Oxohexanoyl-[acp] + ACP  (stroma_0)
   Genes: LOC_Os04g36800.1 or LOC_Os06g09630.1

9. (3R)-3-Hydroxyhexanoyl-[acyl-carrier-protein]:NADP+ oxidoreductase, EC 1.1.1.100, 2.3.1.85, 2.3.1.86
   NADP + D-3-Hydroxyhexanoyl-[acp] <-> NADPH + 3-Oxohexanoyl-[acp]  (stroma_0)
   Genes: LOC_Os04g30760.1 or LOC_Os02g30060.1 or LOC_Os12g13930.1

10. Decanoyl acyl carrier protein malonyl acyl carrier protein C acyltransferase decarboxylating d0, EC 2.3.1.179, 2.3.1.180, 2.3.1.41
   Decanoyl-ACP + Malonyl-acyl-carrierprotein- -> CO2 + 3-oxododecanoyl-acp + ACP  (stroma_0)
   Genes: LOC_Os04g36800.1 or LOC_Os06g09630.1

11. (3R)-3-Hydroxydodecanoyl-[acyl-carrier-protein]:NADP+ oxidoreductase, EC 1.1.1.100, 2.3.1.85, 2.3.1.86
   NADP + D-3-Hydroxydodecanoyl-[acp] <-> NADPH + 3-oxododecanoyl-acp  (stroma_0)
   Genes: LOC_Os04g30760.1 or LOC_Os02g30060.1 or LOC_Os12g13930.1

12. hexanoyl acyl carrier protein malonyl acyl carrier protein C acyltransferase decarboxylating d0, EC 2.3.1.179, 2.3.1.180, 2.3.1.41
   H+ + Hexanoyl-ACP + Malonyl-acyl-carrierprotein- -> CO2 + 3-oxooctanoyl-acp + ACP  (stroma_0)
   Genes: LOC_Os04g36800.1 or LOC_Os06g09630.1

13. FabH_d0, EC 2.3.1.180
   Acetyl-CoA + Malonyl-acyl-carrierprotein- -> CoA + CO2 + Acetoacetyl-ACP  (stroma_0)
   Genes: LOC_Os04g55060.1

14. Palmitate:CoA ligase (AMP-forming), EC 6.2.1.3
   ATP + CoA + Palmitate -> PPi + AMP + H+ + Palmitoyl-CoA  (stroma_0)
   Genes: LOC_Os11g04980.1 or LOC_Os11g35400.1 or LOC_Os06g06350.1 or LOC_Os05g04170.1 or LOC_Os12g04990.1 or LOC_Os01g46750.1 or LOC_Os11g06880.1 or LOC_Os12g07110.1 or LOC_Os01g48910.2 or LOC_Os05g25310.1

15. Palmitate:CoA ligase (AMP-forming), EC 6.2.1.3
   ATP + CoA + Palmitate -> PPi + AMP + H+ + Palmitoyl-CoA  (endoplasmic_Reticulum_0)
   Genes: LOC_Os11g04980.1 or LOC_Os11g35400.1 or LOC_Os06g06350.1 or LOC_Os05g04170.1 or LOC_Os12g04990.1 or LOC_Os01g46750.1 or LOC_Os11g06880.1 or LOC_Os12g07110.1 or LOC_Os01g48910.2 or LOC_Os05g25310.1

16. Palmitate:CoA ligase (AMP-forming), EC 6.2.1.3
   ATP + CoA + Palmitate -> PPi + AMP + H+ + Palmitoyl-CoA  (peroxisome_0)
   Genes: LOC_Os11g04980.1 or LOC_Os11g35400.1 or LOC_Os06g06350.1 or LOC_Os05g04170.1 or LOC_Os12g04990.1 or LOC_Os01g46750.1 or LOC_Os11g06880.1 or LOC_Os12g07110.1 or LOC_Os01g48910.2 or LOC_Os05g25310.1

17. Octanoyl acyl carrier protein malonyl CoA C acyltransferasedecarboxylating oxoacyl and enoyl reducing d0, EC 1.3.1.9, 2.3.1.86
   NADH + H+ + (2E)-Octenoyl-[acp] -> NAD + Octanoyl-ACP  (stroma_0)
   Genes: LOC_Os09g10600.1 or LOC_Os08g23810.1

18. (3R)-3-Hydroxybutanoyl-[acyl-carrier-protein] hydro-lyase, EC 2.3.1.85, 2.3.1.86, 4.2.1.58
   D-3-Hydroxyhexanoyl-[acp] <-> H2O + (2E)-Hexenoyl-[acp]  (stroma_0)
   Genes: LOC_Os05g36000.1

19. Hexanoyl acyl carrier protein malonyl CoA C acyltransferasedecarboxylating oxoacyl and enoyl reducing d0, EC 1.3.1.9, 2.3.1.86
   NADH + H+ + (2E)-Hexenoyl-[acp] -> NAD + Hexanoyl-ACP  (stroma_0)
   Genes: LOC_Os09g10600.1 or LOC_Os08g23810.1

20. (3R)-3-Hydroxybutanoyl-[acyl-carrier-protein] hydro-lyase, EC 2.3.1.85, 2.3.1.86, 4.2.1.58
   D-3-Hydroxydodecanoyl-[acp] <-> H2O + (2E)-Dodecenoyl-[acp]  (stroma_0)
   Genes: LOC_Os05g36000.1

21. Dodecanoyl acyl carrier protein malonyl CoA C acyltransferasedecarboxylating oxoacyl and enoyl reducing d0, EC 1.3.1.9, 2.3.1.86
   NADH + 2 H+ + (2E)-Dodecenoyl-[acp] -> NAD + Dodecanoyl-ACP  (stroma_0)
   Genes: LOC_Os09g10600.1 or LOC_Os08g23810.1

22. Dodecanoyl-[acyl-carrier-protein] hydrolase, EC 3.1.2.14, 3.1.2.21
   H2O + Dodecanoyl-ACP -> H+ + ddca + ACP  (stroma_0)
   Genes: unknown gene

23. (3R)-3-Hydroxypalmitoyl-[acyl-carrier-protein] hydro-lyase, EC 2.3.1.85, 2.3.1.86, 4.2.1.59
   HMA <-> H2O + (2E)-Tetradecenoyl-[acp]  (stroma_0)
   Genes: LOC_Os05g36000.1

24. rxn07579, EC 1.3.1.-, 1.3.1.9
   NADH + H+ + (2E)-Octadecenoyl-[acp] -> NAD + Stearoyl-[acyl-carrier protein]  (stroma_0)
   Genes: LOC_Os09g10600.1 or LOC_Os08g23810.1

25. rxn11700, EC 3.1.2.14
   H2O + Stearoyl-[acyl-carrier protein] -> H+ + ocdca + ACP  (stroma_0)
   Genes: LOC_Os11g43820.1 or LOC_Os06g05130.1

Subsystem: Fatty acid biosynthesis